Starch and sucrose metabolism in Escherichia coli DEC4D
Subsystem of AGORA2 Escherichia coli DEC4D, a genome-scale metabolic model of Escherichia coli DEC4D, version 2.01. It holds 27 reactions and 28 genes.

1. 1,4-beta-D-Glucan glucohydrolase, EC 3.2.1.21
   cellobiose + H2O => 2 D-glucose  (cytosol)
   Genes: WP_000871478.1

2. beta-glucosidase (methyl-alpha-D-glucoside), EC 3.2.1.21
   H2O + alpha-Methyl-D-glucoside <=> D-glucose + methanol  (cytosol)
   Genes: WP_000871478.1

3. beta-glucosidase, EC 3.2.1.21
   H2O + beta-Methylglucoside <=> D-glucose + methanol  (cytosol)
   Genes: WP_000871478.1

4. Maltose phosphorylase, EC 2.4.1.8
   Maltose + phosphate <=> beta D-Glucose 1-phosphate + D-glucose  (cytosol)
   Genes: BC60_RS15695 and BC60_RS15695

5. alpha,alpha-Trehalose:orthophosphate beta-D-glucosyltransferase, EC 2.4.1.64
   phosphate + Trehalose <=> beta D-Glucose 1-phosphate + D-glucose  (cytosol)
   Genes: BC60_RS15695 and BC60_RS15695

6. Sucrose:sucrose 1F-beta-D-fructosyltransferase
   2 Sucrose <=> 1F-beta-D-Fructosylsucrose + D-glucose  (cytosol)
   Genes: WP_001301736.1 or BC60_RS20275

7. beta-glucoside kinase, cellobiose kinase
   ATP + cellobiose => 6-Phospho-beta-D-glucosyl-(1,4)-D-glucose + ADP + H+  (cytosol)
   Genes: WP_001116570.1 or BC60_RS18175

8. glycogen synthase (ADPGlc), EC 2.4.1.21
   ADP alpha-D-glucoside(2-) => ADP + Glycogen + H+  (cytosol)
   Genes: BC60_RS05890

9. glycogen phosphorylase
   Glycogen + phosphate => D-Glucose 1-phosphate  (cytosol)
   Genes: BC60_RS05955 or (BC60_RS05895 or WP_000081903.1 or WP_000993447.1)

10. 3 phospho D glyceroyl phosphate alpha D glucose 1 phosphate 6 phosphotransferase
   3-Phospho-D-glyceroyl phosphate + D-Glucose 1-phosphate => 3-Phospho-D-glycerate + Alpha-D-Glucose 1,6-bisphosphate  (cytosol)
   Genes: BC60_RS03115

11. D Glucose 1 phosphate D glucose 1 phosphate 6 phosphotransferase irreversible
   2 D-Glucose 1-phosphate + H+ => Alpha-D-Glucose 1,6-bisphosphate + D-glucose  (cytosol)
   Genes: WP_001301733.1

12. Maltodextrin phosphorylase (maltopentaose), EC 2.4.1.1
   maltopentaose + phosphate <=> D-Glucose 1-phosphate + Maltotetraose  (cytosol)
   Genes: BC60_RS05955

13. Maltodextrin phosphorylase (maltohexaose), EC 2.4.1.1
   Maltohexaose + phosphate <=> D-Glucose 1-phosphate + maltopentaose  (cytosol)
   Genes: BC60_RS05955

14. Maltodextrin phosphorylase (maltoheptaose), EC 2.4.1.1
   maltoheptaose + phosphate <=> D-Glucose 1-phosphate + Maltohexaose  (cytosol)
   Genes: BC60_RS05955

15. Amylomaltase (maltohexaose), EC 2.4.1.25
   Maltose + Maltohexaose => D-glucose + maltoheptaose  (cytosol)
   Genes: BC60_RS05960

16. Amylomaltase (maltopentaose), EC 2.4.1.25
   Maltose + maltopentaose => D-glucose + Maltohexaose  (cytosol)
   Genes: BC60_RS05960

17. Amylomaltase (maltotetraose), EC 2.4.1.25
   Maltose + Maltotetraose => D-glucose + maltopentaose  (cytosol)
   Genes: BC60_RS05960

18. maltose-6-phosphate hydrolase, EC 3.2.1.122
   H2O + Maltose 6-phosphate => D-Glucose 6-phosphate + D-glucose  (cytosol)
   Genes: BC60_RS04280

19. alpha,alpha-trehalose-phosphate synthase (UDP-forming), EC 2.4.1.15
   D-Glucose 6-phosphate + UDPglucose => H+ + alpha,alpha-Trehalose 6-phosphate + UDP  (cytosol)
   Genes: BC60_RS13625

20. trehalose-6-phosphate hydrolase, EC 3.2.1.93
   H2O + alpha,alpha-Trehalose 6-phosphate => D-Glucose 6-phosphate + D-glucose  (cytosol)
   Genes: BC60_RS01700

21. trehalose-phosphatase, EC 3.1.3.12
   H2O + alpha,alpha-Trehalose 6-phosphate => phosphate + Trehalose  (cytosol)
   Genes: BC60_RS13620

22. maltose trehalose isomerase, EC 5.4.99.16
   Trehalose <=> Maltose  (cytosol)
   Genes: BC60_RS08330 or WP_000064252.1

23. Amylomaltase (maltotriose), EC 2.4.1.25
   Maltose + maltotriose => D-glucose + Maltotetraose  (cytosol)
   Genes: BC60_RS05960

24. Alpha-Glucosidase, EC 3.2.1.20
   H2O + Maltose => 2 D-glucose  (cytosol)
   Genes: (WP_000380862.1 or WP_000695517.1) or BC60_RS22980

25. maltose O-acetyltransferase, EC 2.3.1.79
   Acetyl-CoA + Maltose <=> Acetyl-maltose + CoA  (cytosol)
   Genes: BC60_RS22700 or WP_000102553.1

26. Alpha, Alpha-Trehalase, EC 3.2.1.28
   H2O + Trehalose => 2 D-glucose  (cytosol)
   Genes: WP_000934216.1 or BC60_RS05275

27. UDPglucose Pyrophosphohydrolase, EC 3.6.1.45, 3.6.1.8, 3.6.1.9
   H2O + UDPglucose => D-Glucose 1-phosphate + 2 H+ + UMP  (cytosol)
   Genes: BC60_RS22595

Genes: BC60_RS05960, WP_000871478.1, WP_001116570.1, BC60_RS18175, BC60_RS03115, WP_001301733.1, BC60_RS05955, BC60_RS05895, WP_000081903.1, WP_000993447.1, BC60_RS05890, WP_000380862.1, WP_000695517.1, BC60_RS22980, BC60_RS04280, BC60_RS22700, WP_000102553.1, BC60_RS15695, BC60_RS08330, WP_000064252.1, WP_001301736.1, BC60_RS20275, BC60_RS01700, BC60_RS13620, BC60_RS13625, WP_000934216.1, BC60_RS05275, BC60_RS22595